Generated by homology with MetaCyc database (JunGeng/Microbiota-D3): photosynthetic 3-hydroxybutanoate biosynthesis (engineered)
Organism: Haemophilus parainfluenzae ATCC 33392
3 reactions and 4 genes.

reaction | equation | compartment | EC | gene rule | PMID
enolase;phosphoglycerate enolase;phosphopyruvate hydratase | 2-phospho-D-glycerate ⇌ phosphoenolpyruvate + H2O | system | 4.2.1.11 | eno [WP_005627703.1] | -
pyruvate kinase | ADP + phosphoenolpyruvate + H+ → ATP + pyruvate | system | 2.7.1.40 | pyk [WP_032822712.1] | -
pyruvate dehydrogenase | CoA + NAD+ + pyruvate → acetyl-CoA + CO2 + NADH | system | - | aceF [WP_005695687.1] or lpdA [WP_005695688.1] | -

Genes: eno, aceF, lpdA, pyk